EMBL GEMs Bacillus mycoides ATCC 6462: Galactose metabolism
Organism: Bacillus mycoides ATCC 6462
5 reactions and 2 genes.
The model file names no subsystems; reactions are grouped by the subsystem or pathway that their identifiers have in BiGG, VMH, KEGG or MetaCyc, so a group may be only a fragment of its pathway.

reaction | equation | compartment | EC | gene rule | PMID
6-phospho-beta-galactosidase | H2O + Lactose-6-phosphate => D-Glucose + D-Galactose 6-phosphate | cytosol | - | WP_002185091.1 | -
Galactose-6-phosphate isomerase | D-Galactose 6-phosphate <=> D-Tagatose 6-phosphate | cytosol | - | - | -
Galactose 1 phosphate uridylyltransferase | Alpha-D-Galactose 1-phosphate + H+ + UTP <=> Diphosphate + UDPgalactose | cytosol | 2.7.7.64 | WP_002169305.1 | -
Beta-glucuronidase (tryptophanyl) | H2O + Tryptophanyl-beta-D-glucuronide => D-Glucuronate + H+ + L-Tryptophan | cytosol | - | - | -
Glucuronosyltransferase (tryptophanyl) | L-Tryptophan + UDP-D-glucuronate <=> UDP + Tryptophanyl-beta-D-glucuronide | cytosol | - | - | -